# Chlorocyclohexane and chlorobenzene degradation - Bacillus thuringiensis Bt407
KEGG pathway btg00361
Organism: Bacillus thuringiensis Bt407 (Prokaryotes > Bacteria > Bacilli > Bacillus)
The steps and any description are KEGG's general ones. This genome's genes are matched to them by orthology.
Class: Metabolism > Xenobiotics biodegradation and metabolism

Reactions
- Chloroacetic acid => Glycolate. Chloroacetic acid + H2O <=> Glycolate + Hydrochloric acid (R05287, EC 3.8.1.2). Catalysed by 2-haloacid dehalogenase: yfnB1 (BTB_c33930), yfnB2 (BTB_c56080).
- 4-Chlorocatechol => 5-Chloro-2-hydroxymuconic semialdehyde. 4-Chlorocatechol + Oxygen <=> 5-Chloro-2-hydroxymuconic semialdehyde (R05406, EC 1.13.11.2). Catalysed by catechol 2,3-dioxygenase: catE1 (BTB_c36050), catE2 (BTB_c45000).
